One subsystem of 76857.9 (emmamglass/Bacterial_Pathogens_GENRE_Database), a genome-scale metabolic model of Fusobacterium polymorphum: 14 reactions and 11 genes.
The model file names no subsystems; reactions are grouped by the subsystem or pathway that their identifiers have in BiGG, VMH, KEGG or MetaCyc, so a group may be only a fragment of its pathway.
Gene identifiers with a prefix, such as laj:A0128_20985, appear to be sequence matches in KEGG and can belong to other species.

- 2-Polyprenyl-6-methoxy-1,4-benzoquinone + S-Adenosyl-L-methionine <-> 2-Polyprenyl-3-methyl-6-methoxy-1,4-benzoquinone + S-Adenosyl-homocysteine + H+ in the cytosol. R08774 (EC 2.1.1.201), encoded by laj:A0128_20985 or cki:Calkr_2324 or apm:HIMB5_00013100.
- 2dmmq7 + S-Adenosyl-L-methionine <-> mql7 + S-Adenosyl-homocysteine + H+ in the cytosol. S-Adenosyl-L-Methione:Demethylmenaquinone Methyltransferase (EC 2.1.1.163), encoded by laj:A0128_20985 or cki:Calkr_2324 or apm:HIMB5_00013100.
- Demethylmenaquinol + S-Adenosyl-L-methionine <-> Menaquinol + S-Adenosyl-homocysteine + H+ in the cytosol. S-adenosyl-L-methione:demethylmenaquinol methyltransferase (EC 2.1.1.163), encoded by laj:A0128_20985 or cki:Calkr_2324 or apm:HIMB5_00013100.
- 2-Octaprenyl-3-methyl-5-hydroxy-6-methoxy-1,4-benzoquinone + S-Adenosyl-L-methionine <-> Ubiquinone-8 + S-Adenosyl-homocysteine + 3 H+ in the cytosol. R05614 (EC 2.1.1.64), encoded by pfus:ADJ77_10820 or abao:BEQ56_10890.
- 2-Octaprenyl-6-hydroxyphenol + S-Adenosyl-L-methionine <-> 2-Octaprenyl-6-methoxyphenol + S-Adenosyl-homocysteine + H+ in the cytosol. S-Adenosyl-L-Methionine:3-(All-Trans-Octaprenyl)Benzene-1,2-Diol 2-O-Methyltransferase (EC 2.1.1.222), encoded by pfus:ADJ77_10820 or abao:BEQ56_10890.
- 3-Polyprenylcatechol + S-Adenosyl-L-methionine <-> 2-Polyprenyl-6-methoxyphenol + S-Adenosyl-homocysteine + H+ in the cytosol. S-Adenosyl-L-Methionine:3-Polyprenylcatechol 1-O-Methyltransferase; (EC 2.1.1.-, 2.1.1.222), encoded by pfus:ADJ77_10820 or abao:BEQ56_10890.
- 2-Polyprenyl-3-methyl-5-hydroxy-6-methoxy-1,4-benzoquinone + S-Adenosyl-L-methionine <-> S-Adenosyl-homocysteine + Q in the cytosol. R08781 (EC 2.1.1.114, 2.1.1.64), encoded by pfus:ADJ77_10820 or abao:BEQ56_10890.
- NADH + H+ + mql7 <-> NAD + Menaquinol in the cytosol. Nadh:Menaquinone Oxidoreductase (EC 1.6.5.2), encoded by cvi:CV_0290 or bcz:BCE33L3128 or dwd:DSCW_49790.
- 2-Octaprenyl-6-methoxy-1,4-benzoquinone + S-Adenosyl-L-methionine -> 2-Octaprenyl-3-methyl-6-methoxy-1,4-benzoquinone + S-Adenosyl-homocysteine + H+ in the cytosol. rxn03397_c (EC 2.1.1.201), encoded by laj:A0128_20985 or cki:Calkr_2324 or apm:HIMB5_00013100.
- Demethylphylloquinone + S-Adenosyl-L-methionine -> Vitamin K1 + S-Adenosyl-homocysteine + H+ in the cytosol. rxn04674 (EC 2.1.1.163), encoded by laj:A0128_20985 or cki:Calkr_2324 or apm:HIMB5_00013100.
- Vitamin K1 + AH2 <-> Phytonadiol + A in the cytosol. Nadh:Phylloquinone Oxidoreductase (EC 1.6.5.2), encoded by cvi:CV_0290 or bcz:BCE33L3128 or dwd:DSCW_49790.
- delta-Tocopherol + S-Adenosyl-L-methionine -> beta-Tocopherol + S-Adenosyl-homocysteine + H+ in the cytosol. RXN-2562 (EC 2.1.1.95), encoded by lbo:LBWT_42280.
- gamma-Tocopherol + S-Adenosyl-L-methionine -> Vitamin E + S-Adenosyl-homocysteine + H+ in the cytosol. S-adenosyl-L-methionine:gamma-tocopherol 5-O-methyltransferase (EC 2.1.1.95), encoded by lbo:LBWT_42280.
- L-Tyrosine + 2-Oxoglutarate <-> p-hydroxyphenylpyruvate + L-Glutamate in the cytosol. Tyrosine Transaminase (EC 2.6.1.1, 2.6.1.5, 2.6.1.57), encoded by fhw:RN87_08730 or fnc:HMPREF0946_00904.

Subsystem: Ubiquinone and other terpenoid-quinone biosynthesis